Pathway: Folate biosynthesis - Brachybacterium sp. GU-2
KEGG pathway brac00790
Organism: Brachybacterium sp. GU-2 (Prokaryotes > Bacteria > Actinomycetota > Brachybacterium)
Projected from a reference pathway through KEGG orthologs, so not all of it need apply to this organism.
Class: Metabolism > Metabolism of cofactors and vitamins

[Tetrahydrofolate biosynthesis, GTP => THF (module M00126, partly present)]
Step 1: GTP => Formamidopyrimidine nucleoside triphosphate. GTP + H2O <=> Formamidopyrimidine nucleoside triphosphate (R00428, EC 3.5.4.16). Catalysed by GTP cyclohydrolase IA: folE (RBL05_04000).
Step 2: Formamidopyrimidine nucleoside triphosphate => 2,5-Diaminopyrimidine nucleoside triphosphate. Formamidopyrimidine nucleoside triphosphate + H2O <=> 2,5-Diaminopyrimidine nucleoside triphosphate + Formate (R05046, EC 3.5.4.16). Catalysed by GTP cyclohydrolase IA: folE.
Step 3: 2,5-Diaminopyrimidine nucleoside triphosphate <=> 2,5-Diamino-6-(5'-triphosphoryl-3',4'-trihydroxy-2'-oxopentyl)-amino-4-oxopyrimidine (R05048, EC 3.5.4.16). Catalysed by GTP cyclohydrolase IA: folE.
Step 4: 2,5-Diamino-6-(5'-triphosphoryl-3',4'-trihydroxy-2'-oxopentyl)-amino-4-oxopyrimidine => 7,8-Dihydroneopterin 3'-triphosphate. 7,8-Dihydroneopterin 3'-triphosphate + H2O <=> 2,5-Diamino-6-(5'-triphosphoryl-3',4'-trihydroxy-2'-oxopentyl)-amino-4-oxopyrimidine (R04639, EC 3.5.4.16). Catalysed by GTP cyclohydrolase IA: folE.
Step 5: 7,8-Dihydroneopterin 3'-triphosphate => Dihydroneopterin phosphate. Reaction R04638. No gene is listed for this step.
Step 6: Dihydroneopterin phosphate => 7,8-Dihydroneopterin. Reaction R04621. No gene is listed for this step.
- Alternative to steps 5-6: 7,8-Dihydroneopterin 3'-triphosphate => 7,8-Dihydroneopterin. 7,8-Dihydroneopterin 3'-triphosphate + 3 H2O <=> 7,8-Dihydroneopterin + 3 Orthophosphate (R04620, EC 3.1.3.1). Catalysed by alkaline phosphatase D: family.
Step 7: 7,8-Dihydroneopterin => 6-(Hydroxymethyl)-7,8-dihydropterin. Reaction R03504. No gene is listed for this step.
Step 8: 6-(Hydroxymethyl)-7,8-dihydropterin => 6-Hydroxymethyl-7,8-dihydropterin diphosphate. Reaction R03503. No gene is listed for this step.
Step 9: From the product of step 7: 6-(Hydroxymethyl)-7,8-dihydropterin => Dihydropteroate. 6-(Hydroxymethyl)-7,8-dihydropterin + 4-Aminobenzoate <=> Dihydropteroate + H2O (R03066, EC 2.5.1.15). Catalysed by dihydropteroate synthase: folP (RBL05_04005).
Step 10: From the product of step 8: 6-Hydroxymethyl-7,8-dihydropterin diphosphate => Dihydropteroate. 6-Hydroxymethyl-7,8-dihydropterin diphosphate + 4-Aminobenzoate <=> Diphosphate + Dihydropteroate (R03067, EC 2.5.1.15). Catalysed by dihydropteroate synthase: folP.
Step 11: Dihydropteroate => Dihydrofolate. ATP + Dihydropteroate + L-Glutamate <=> ADP + Orthophosphate + Dihydrofolate (R02237, EC 6.3.2.12, 6.3.2.17). Catalysed by dihydrofolate synthase / folylpolyglutamate synthase: RBL05_02385.
Step 12: Dihydrofolate <=> Tetrahydrofolate. Tetrahydrofolate + NAD+ <=> Dihydrofolate + NADH + H+ (R00936, EC 1.5.1.3). Catalysed by dihydrofolate reductase: RBL05_13460. Alternatively: Tetrahydrofolate + NADP+ <=> Dihydrofolate + NADPH + H+ (R00939, EC 1.5.1.3). Catalysed by dihydrofolate reductase: RBL05_13460.

[Further reactions]
- GTP => (8S)-3',8-Cyclo-7,8-dihydroguanosine 5'-triphosphate. GTP + S-Adenosyl-L-methionine + Reduced acceptor <=> (8S)-3',8-Cyclo-7,8-dihydroguanosine 5'-triphosphate + 5'-Deoxyadenosine + L-Methionine + Acceptor (R09394, EC 4.1.99.22). Catalysed by GTP 3',8-cyclase: moaA (RBL05_01730).
- Dihydrofolate <=> Folate. Dihydrofolate + NAD+ <=> Folate + NADH + H+ (R02235, EC 1.5.1.3). Catalysed by dihydrofolate reductase: RBL05_13460.
- Folate => Tetrahydrofolate. Tetrahydrofolate + 2 NAD+ <=> Folate + 2 NADH + 2 H+ (R00937, EC 1.5.1.3). Catalysed by dihydrofolate reductase: RBL05_13460.
- Tetrahydrofolate <=> THF-L-glutamate. ATP + Tetrahydrofolate + L-Glutamate <=> ADP + Orthophosphate + THF-L-glutamate (R00942, EC 6.3.2.17). Catalysed by dihydrofolate synthase / folylpolyglutamate synthase: RBL05_02385.
- Folate => Tetrahydrofolate. Tetrahydrofolate + 2 NADP+ <=> Folate + 2 NADPH + 2 H+ (R00940, EC 1.5.1.3). Catalysed by dihydrofolate reductase: RBL05_13460.
- Dihydrofolate <=> Folate. Dihydrofolate + NADP+ <=> Folate + NADPH + H+ (R02236, EC 1.5.1.3). Catalysed by dihydrofolate reductase: RBL05_13460.
- 7,8-Dihydrobiopterin => Tetrahydrobiopterin. Tetrahydrobiopterin + NADP+ <=> 7,8-Dihydrobiopterin + NADPH + H+ (R11765, EC 1.5.1.3). Catalysed by dihydrofolate reductase: RBL05_13460.
- Chorismate => 4-Amino-4-deoxychorismate. Chorismate + L-Glutamine <=> 4-Amino-4-deoxychorismate + L-Glutamate (R01716, EC 2.6.1.85). Catalysed by para-aminobenzoate synthetase component II: RBL05_12565.
- 4-Amino-4-deoxychorismate => 4-Aminobenzoate. 4-Amino-4-deoxychorismate <=> 4-Aminobenzoate + Pyruvate (R05553, EC 4.1.3.38). Catalysed by 4-amino-4-deoxychorismate lyase: RBL05_16575.
- THF-polyglutamate <=> THF-polyglutamate. ATP + THF-polyglutamate(n) + L-Glutamate <=> ADP + Orthophosphate + THF-polyglutamate(n+1) (R04241, EC 6.3.2.17). Catalysed by dihydrofolate synthase / folylpolyglutamate synthase: RBL05_02385.

[Other genes on the map]
- RBL05_10105: alkaline phosphatase
- [EC:3.1.3.1]
- RBL05_12935: alkaline phosphatase
